One subsystem of KBase model GCF_000238255.3, a genome-scale metabolic model of Pseudoalteromonas spongiae UST010723-006: 5 reactions and 7 genes.
The model file names no subsystems; reactions are grouped by the subsystem or pathway that their identifiers have in BiGG, VMH, KEGG or MetaCyc, so a group may be only a fragment of its pathway.

1. 3-Oxopropanoate:NAD+ oxidoreductase (decarboxylating, CoA-acetylating), EC 1.2.1.18, 1.2.1.27
   NAD + CoA + 3-Oxopropanoate <-> NADH + CO2 + Acetyl-CoA  (cytosol)
   Genes: PSPO_RS07180

2. 3-Hydroxypropionyl-CoA hydro-lyase, EC 4.2.1.116, 4.2.1.17
   3-Hydroxypropanoyl-CoA <-> H2O + Acrylyl-CoA  (cytosol)
   Genes: PSPO_RS04160 and PSPO_RS00050 and PSPO_RS03665

3. L-Alanine:3-oxopropanoate aminotransferase, EC 2.6.1.18
   L-Alanine + 3-Oxopropanoate -> Pyruvate + beta-Alanine  (cytosol)

4. 3-aminopropanal:NAD+ oxidoreductase, EC 1.2.1.-, 1.2.1.19, 1.2.1.3
   NADH + 2 H+ + beta-Alanine <-> H2O + NAD + 3-Aminopropanal  (cytosol)
   Genes: PSPO_RS01065 and PSPO_RS14075

5. (R)-Pantoate:beta-alanine ligase (AMP-forming), EC 6.3.2.1
   ATP + beta-Alanine + Pantoate -> PPi + AMP + 2 H+ + PAN  (cytosol)
   Genes: PSPO_RS02620

Genes: PSPO_RS07180, PSPO_RS04160, PSPO_RS00050, PSPO_RS03665, PSPO_RS01065, PSPO_RS14075, PSPO_RS02620

Subsystem: beta-Alanine metabolism